Cell Envelope Biosynthesis in an organism or community that the file does not name
Subsystem of iRH830_blood.smbl (St659/SodalisFBAEvolution), a genome-scale metabolic model of an organism or community that the file does not name. It holds 45 reactions.
The model file names no subsystems; reactions are grouped by the subsystem or pathway that their identifiers have in BiGG, VMH, KEGG or MetaCyc, so a group may be only a fragment of its pathway.

reaction | equation | compartment | EC | gene rule | PMID
ALAALAr: D-alanine-D-alanine ligase (reversible) | 2 D-Alanine + ATP C10H12N5O13P3 ⇌ ADP C10H12N5O10P2 + D-Alanyl-D-alanine + H+ + Phosphate | cytosol | 6.3.2.4 | - | -
UGMDDS: UDP-N-acetylmuramoyl-L-alanyl-D-glutamyl-meso-2,6-diaminopimeloyl-D-alanyl-D-alanine synthetase | D-Alanyl-D-alanine + ATP C10H12N5O13P3 + UDP-N-acetylmuramoyl-L-alanyl-D-gamma-glutamyl-meso-2,6-diaminopimelate → ADP C10H12N5O10P2 + H+ + Phosphate + UDP-N-acetylmuramoyl-L-alanyl-D-glutamyl-meso-2,6-diaminopimeloyl-D-alanyl-D-alanine | cytosol | 6.3.2.10 | - | -
PAPPT3: Phospho-N-acetylmuramoyl-pentapeptide-transferase (meso-2,6-diaminopimelate) | Undecaprenyl phosphate + UDP-N-acetylmuramoyl-L-alanyl-D-glutamyl-meso-2,6-diaminopimeloyl-D-alanyl-D-alanine → Undecaprenyl-diphospho-N-acetylmuramoyl-L-alanyl-D-glutamyl-meso-2,6-diaminopimeloyl-D-alanyl-D-alanine + UMP C9H11N2O9P | cytosol | 2.7.8.13 | - | -
UAGPT3: UDP-N-acetylglucosamine-N-acetylmuramyl-(pentapeptide)pyrophosphoryl-undecaprenol N-acetylglucosamine transferase | UDP-N-acetyl-D-glucosamine + Undecaprenyl-diphospho-N-acetylmuramoyl-L-alanyl-D-glutamyl-meso-2,6-diaminopimeloyl-D-alanyl-D-alanine → H+ + Undecaprenyl-diphospho-N-acetylmuramoyl-(N-acetylglucosamine)-L-ala-D-glu-meso-2,6-diaminopimeloyl-D-ala-D-ala + UDP C9H11N2O12P2 | cytosol | 2.4.1.227 | - | -
DAGK_EC: Diacylglycerol kinase | 0.02 1,2-Diacylglycerol (E.coli) + ATP C10H12N5O13P3 → ADP C10H12N5O10P2 + H+ + 0.02 Phosphatidate (E.coli) | cytosol | - | - | -
G1PACT: Glucosamine-1-phosphate N-acetyltransferase | Acetyl-CoA + D-Glucosamine 1-phosphate → N-Acetyl-D-glucosamine 1-phosphate + Coenzyme A + H+ | cytosol | 2.3.1.157, 2.3.1.4 | - | -
UAGDP: UDP-N-acetylglucosamine diphosphorylase | N-Acetyl-D-glucosamine 1-phosphate + H+ + UTP C9H11N2O15P3 → Diphosphate + UDP-N-acetyl-D-glucosamine | cytosol | 2.7.7.23 | - | -
ACGAMT: UDP-N-acetylglucosamine:undecaprenylphosphate N-acetylglucosamine -1-phosphate transferase | UDP-N-acetyl-D-glucosamine + Undecaprenyl phosphate → UMP C9H11N2O9P + Undecaprenyl diphospho N-acetyl-glucosamine | cytosol | - | - | -
ACMAMUT: UDP-N-acetyl-D-mannosaminuronic acid transferase | UDP-N-acetyl-D-mannosaminouronate + Undecaprenyl diphospho N-acetyl-glucosamine → H+ + UDP C9H11N2O12P2 + Undecaprenyl-diphospho-N-acetylglucosamine-N-acetylmannosaminuronate | cytosol | 2.4.1.180 | - | -
AADDGT: DTDP-N-4-acetamido-4,6-dideoxy-D-galactose transferase | DTDP-4-acetamido-4,6-dideoxy-D-galactose + Undecaprenyl-diphospho-N-acetylglucosamine-N-acetylmannosaminuronate → DTDP C10H13N2O11P2 + H+ + Undecaprenyl-diphospho N-acetylglucosamine-N-acetylmannosaminuronate-N-acetamido-4,6-dideoxy-D-galactose | cytosol | 2.4.1.325 | - | -
UAG2E: UDP-N-acetylglucosamine 2-epimerase | UDP-N-acetyl-D-glucosamine ⇌ UDP-N-acetyl-D-mannosamine | cytosol | 5.1.3.14 | - | -
UACMAMO: UDP-N-acetyl-D-mannosamine oxidoreductase | H2O + 2 Nicotinamide adenine dinucleotide + UDP-N-acetyl-D-mannosamine → 3 H+ + 2 Nicotinamide adenine dinucleotide - reduced + UDP-N-acetyl-D-mannosaminouronate | cytosol | 1.1.1.336 | - | -
UAGCVT: UDP-N-acetylglucosamine 1-carboxyvinyltransferase | Phosphoenolpyruvate + UDP-N-acetyl-D-glucosamine → Phosphate + UDP-N-acetyl-3-O-(1-carboxyvinyl)-D-glucosamine | cytosol | 2.5.1.7 | - | -
UAPGR: UDP-N-acetylenolpyruvoylglucosamine reductase | H+ + Nicotinamide adenine dinucleotide phosphate - reduced + UDP-N-acetyl-3-O-(1-carboxyvinyl)-D-glucosamine → Nicotinamide adenine dinucleotide phosphate + UDP-N-acetylmuramate | cytosol | 1.3.1.98 | - | -
UAMAS: UDP-N-acetylmuramoyl-L-alanine synthetase | L-Alanine + ATP C10H12N5O13P3 + UDP-N-acetylmuramate → ADP C10H12N5O10P2 + H+ + Phosphate + UDP-N-acetylmuramoyl-L-alanine | cytosol | 6.3.2.8 | - | -
UAMAGS: UDP-N-acetylmuramoyl-L-alanyl-D-glutamate synthetase | ATP C10H12N5O13P3 + D-Glutamate + UDP-N-acetylmuramoyl-L-alanine → ADP C10H12N5O10P2 + H+ + Phosphate + UDP-N-acetylmuramoyl-L-alanyl-D-glutamate | cytosol | 6.3.2.9 | - | -
UAAGDS: UDP-N-acetylmuramoyl-L-alanyl-D-glutamyl-meso-2,6-diaminopimelate synthetase | Meso-2,6-Diaminoheptanedioate + ATP C10H12N5O13P3 + UDP-N-acetylmuramoyl-L-alanyl-D-glutamate → ADP C10H12N5O10P2 + H+ + Phosphate + UDP-N-acetylmuramoyl-L-alanyl-D-gamma-glutamyl-meso-2,6-diaminopimelate | cytosol | 6.3.2.13 | - | -
G1PTT: Glucose-1-phosphate thymidylyltransferase | DTTP C10H13N2O14P3 + D-Glucose 1-phosphate + H+ → DTDPglucose + Diphosphate | cytosol | 2.7.7.24 | - | -
TDPGDH: DTDPglucose 4,6-dehydratase | DTDPglucose → DTDP-4-dehydro-6-deoxy-D-glucose + H2O | cytosol | 4.2.1.46 | - | -
TDPAGTA: DTDP-4-amino-4,6-dideoxy-D-glucose transaminase | DTDP-4-dehydro-6-deoxy-D-glucose + L-Glutamate → 2-Oxoglutarate + DTDP-4-amino-4,6-dideoxy-D-galactose | cytosol | 2.6.1.59 | - | -
TDPADGAT: DTDP-4-amino-4,6-dideoxy-D-glucose acetyltransferase | Acetyl-CoA + DTDP-4-amino-4,6-dideoxy-D-galactose → Coenzyme A + DTDP-4-acetamido-4,6-dideoxy-D-galactose + H+ | cytosol | 2.3.1.210 | - | -
GALUi: UTP-glucose-1-phosphate uridylyltransferase (irreversible) | D-Glucose 1-phosphate + H+ + UTP C9H11N2O15P3 → Diphosphate + UDPglucose | cytosol | 2.7.7.64, 2.7.7.9 | - | -
LPSSYN_EC: Lipopolysaccharide synthesis (Ecoli) | 3 ADP-L-glycero-D-manno-heptose + 3 CMP-3-deoxy-D-manno-octulosonate + KDO(2)-lipid (A) + 2 UDPglucose → 3 ADP C10H12N5O10P2 + 3 CMP C9H12N3O8P + 10 H+ + Lipopolysaccharide (Ecoli) + 2 UDP C9H11N2O12P2 | cytosol | - | - | -
UDPGD: UDPglucose 6-dehydrogenase | H2O + 2 Nicotinamide adenine dinucleotide + UDPglucose → 3 H+ + 2 Nicotinamide adenine dinucleotide - reduced + UDP-D-glucuronate | cytosol | 1.1.1.22 | - | -
GF6PTA: Glutamine-fructose-6-phosphate transaminase | D-Fructose 6-phosphate + L-Glutamine → D-Glucosamine 6-phosphate + L-Glutamate | cytosol | 2.6.1.16 | - | -
PGAMT: Phosphoglucosamine mutase | D-Glucosamine 1-phosphate ⇌ D-Glucosamine 6-phosphate | cytosol | 5.4.2.10 | - | -
GLUR: Glutamate racemase | D-Glutamate ⇌ L-Glutamate | cytosol | 5.1.1.3 | - | -
MAN1PT2: Mannose-1-phosphate guanylyltransferase (GDP) | GDP C10H12N5O11P2 + H+ + D-Mannose 1-phosphate → GDP-D-mannose + Phosphate | cytosol | 2.7.7.22 | - | -
GMAND: GDP-D-mannose dehydratase | GDP-D-mannose → GDP-4-dehydro-6-deoxy-D-mannose + H2O | cytosol | 4.2.1.47 | - | -
GDMANE: GDP-4-dehydro-6-deoxy-D-mannose epimerase | GDP-4-dehydro-6-deoxy-D-mannose → GDP-4-oxo-L-fucose | cytosol | 5 | - | -
GOFUCR: GDP-4-oxo-L-fucose reductase | GDP-4-oxo-L-fucose + H+ + Nicotinamide adenine dinucleotide phosphate - reduced → GDP-L-fucose + Nicotinamide adenine dinucleotide phosphate | cytosol | 1.1.1.271 | - | -
MI1PP: Myo-inositol 1-phosphatase | H2O + 1D-myo-Inositol 1-phosphate → Myo-Inositol + Phosphate | cytosol | 3.1.3.25 | - | -
PLIPA1: Phospholipase A (phosphatidylglycerol) | H2O + 0.02 Phosphatidylglycerol (Ecoli) → 0.02 Acyl-glycerophosphoglycerol (E.coli) + H+ + 0.36 Hexadecanoate (n-C16:0) + 0.07 Hexadecenoate (n-C16:1) + 0.5 Octadecenoate (n-C18:1) + 0.02 Tetradecanoate (n-C14:0) + 0.05 Tetradecenoate (n-C14:1) | cytosol | - | - | -
LPLIPA1: Lysophospholipase L (acyl-glycerophosphoglycerol) | 0.02 Acyl-glycerophosphoglycerol (E.coli) + H2O → Glycerophosphoglycerol + H+ + 0.36 Hexadecanoate (n-C16:0) + 0.07 Hexadecenoate (n-C16:1) + 0.5 Octadecenoate (n-C18:1) + 0.02 Tetradecanoate (n-C14:0) + 0.05 Tetradecenoate (n-C14:1) | cytosol | - | - | -
LPLIPA6: Lysophospholipase L (acyl transfer to phosphatidylglycerol) | 0.02 Acyl-glycerophosphoglycerol (E.coli) + 0.02 Phosphatidylglycerol (Ecoli) → 0.02 Acyl phosphatidylglycerol (E.coli) + Glycerophosphoglycerol | cytosol | - | - | -
PLIPA2: Phosphlipase A (phosphatidylethanolamine) | H2O + 0.02 Phosphatidylethanolamine (ecoli) → 0.02 Acyl-glycerophosphoethanolamine (E.coli) + H+ + 0.36 Hexadecanoate (n-C16:0) + 0.07 Hexadecenoate (n-C16:1) + 0.5 Octadecenoate (n-C18:1) + 0.02 Tetradecanoate (n-C14:0) + 0.05 Tetradecenoate (n-C14:1) | cytosol | - | - | -
LPLIPA2: Lysophospholipase L (acyl-glycerophosphoethanolamine) | 0.02 Acyl-glycerophosphoethanolamine (E.coli) + H2O → Sn-Glycero-3-phosphoethanolamine + H+ + 0.36 Hexadecanoate (n-C16:0) + 0.07 Hexadecenoate (n-C16:1) + 0.5 Octadecenoate (n-C18:1) + 0.02 Tetradecanoate (n-C14:0) + 0.05 Tetradecenoate (n-C14:1) | cytosol | - | - | -
LPLIPA4: Lysophospholipase L (acyl transfer to phosphatidylglycerol) | 0.02 Acyl-glycerophosphoethanolamine (E.coli) + 0.02 Phosphatidylglycerol (Ecoli) → 0.02 Acyl phosphatidylglycerol (E.coli) + Sn-Glycero-3-phosphoethanolamine | cytosol | - | - | -
PLIPA3: Phospholipase A (phosphatidylcholine) | H2O + 0.02 Phosphatidylcholine (E.coli) → 0.02 Acyl-glycerophosphocholine + H+ + 0.36 Hexadecanoate (n-C16:0) + 0.07 Hexadecenoate (n-C16:1) + 0.5 Octadecenoate (n-C18:1) + 0.02 Tetradecanoate (n-C14:0) + 0.05 Tetradecenoate (n-C14:1) | cytosol | - | - | -
LPLIPA3: Lysophospholipase L (acyl-glycerophosphocholine) | 0.02 Acyl-glycerophosphocholine + H2O → Sn-Glycero-3-phosphocholine + H+ + 0.36 Hexadecanoate (n-C16:0) + 0.07 Hexadecenoate (n-C16:1) + 0.5 Octadecenoate (n-C18:1) + 0.02 Tetradecanoate (n-C14:0) + 0.05 Tetradecenoate (n-C14:1) | cytosol | - | - | -
LPLIPA5: Lysophospholipase L (acyl transfer to phosphatidylglycerol) | 0.02 Acyl-glycerophosphocholine + 0.02 Phosphatidylglycerol (Ecoli) → 0.02 Acyl phosphatidylglycerol (E.coli) + Sn-Glycero-3-phosphocholine | cytosol | - | - | -
T2DECAI: Trans-2-decenoyl-ACP isomerase | Trans-Dec-2-enoyl-[acyl-carrier protein] ⇌ Cis-dec-3-enoyl-[acyl-carrier protein] (n-C10:1) | cytosol | - | - | -
TDPDRR: DTDP-4-dehydrorhamnose reductase | DTDP-4-dehydro-6-deoxy-L-mannose + H+ + Nicotinamide adenine dinucleotide phosphate - reduced → DTDP-L-rhamnose + Nicotinamide adenine dinucleotide phosphate | cytosol | 1.1.1.133 | - | -
UDCPDP: Undecaprenyl-diphosphatase | H2O + Undecaprenyl diphosphate → H+ + Phosphate + Undecaprenyl phosphate | cytosol | - | - | -
UDCPDPpp: Undecaprenyl-diphosphatase (periplasm) | H2O + Undecaprenyl diphosphate → H+ + Phosphate + Undecaprenyl phosphate | periplasm | - | - | -